Path2Models BMID000000141389: Benzoxazinoid biosynthesis
Organism: Desulfurispirillum indicum (strain ATCC BAA-1389 / S5)
1 reaction and 4 genes.
The model assigns no subsystems; reactions are grouped by the KEGG pathway of their KEGG reaction, so a group may be only a fragment of its pathway. Arrows are two-way because the pipeline did not curate directions.

1. (1S,2R)-1-C-(indol-3-yl)glycerol 3-phosphate D-glyceraldehyde-3-phosphate-lyase (MNXR5141_i), EC 4.1.2.8, 4.2.1.20
   indole + D-glyceraldehyde 3-phosphate <-> (1S,2R)-1-C-(indol-3-yl)glycerol 3-phosphate(2-)  (intracellular)
   Genes: Selin_0160 or MetaCyc_GHGZ_165_MONOMER or MetaCyc_GHGZ_2115_MONOMER or MetaCyc_GHGZ_1999_MONOMER